# Thiamine Pyrophosphate Biosynthesis (SMP0469902)

Organism: Helicobacter pylori G27
Category: Metabolite Pathway / Metabolic
Propagated by homology from SMP0002042

## Description
The biosynthesis of thiamin begins with a PRPP being degraded by reacting with a water molecule and an L-glutamine through a amidophosphoribosyl transferase resulting in the release of an L-glutamate, a diphosphate and a 5-phospho-beta-d-ribosylamine(PRA). The latter compound, PRA, is further degrade through a phosphoribosylamine glycine ligase by reacting with a glycine and an ATP. This reaction results in the release of a hydrogen ion, an ADP, a phosphate and a N1-(5-phospho-beta-d-ribosyl)glycinamide(GAR). GAR can be metabolized by two different phosphoribosylglycinamide formyltransferase. GAR reacts with a N10-formyl tetrahydrofolate, in this case 10-formyl-tetrahydrofolate mono-L-glutamate, through a phosphoribosylglycinamide formyltransferase 1 resulting in the release of a hydroge ion, a tetrahydrofolate and a N2-formyl-N1-(5-phospho-Beta-D-ribosyl)glycinamide(FGAR). On the other hand, GAR can react with a formate and an ATP molecule through a phosphoribosylglycinamide formyltransferase 2 resulting in a release of a ADP, a phosphate, a hydrogen ion and a FGAR. The FGAR compound gets degraded by interacting with a water molecule, an L-glutamine and an ATP molecule thorugh a phosphoribosylformylglycinamide synthase resulting in the release of a L-glutamate, a phosphate, an ADP molecule, a hydrogen ion and a 2-(formamido)-N1-(5-phopho-Beta-D-ribosyl)acetamidine (FGAM). This compound is further degraded by reacting with an ATP molecule through a phosphoribosylformylglycinamide cyclo-ligase resulting in the release of a phosphate, an ADP, a hydrogen ion and a 5-amino-1-(5-phospho-beta-d-ribosyl)imidazole (AIR). The AIR molecule is degraded by reacting with a S-adenosyl-L-methionine through a HMP-P synthase resulting in the release of 3 hydrogen ions, a carbon monoxide, a formate molecule, L-methionine, 5'-deoxyadenosine and 4- amino-2-methyl-5-phophomethylpyrimidine (HMP-P). This resulting compound is phosphorylated thorugh a ATP driven phosphohydroxymethylpyrimidine kinase resulting in the release of an ADP and 4-amino-2-methyl-5-diphosphomethylpyrimidine (HMP-PP). The resulting compound interacts with a thiazole tautomer and 2 hydrogen ion through a Thiamine phosphate synthase resulting in the release of a pyrophosphate, a carbon dioxide molecule and Thiamin phosphate. This compound is phosphorylated through an ATP driven thiamin monophosphate kinase resulting in a release of an ADP and a thiamin diphosphate.